One subsystem of RA8 (SystemsBioinformatics/pub-data), a genome-scale metabolic model of Pseudomonas putida KT2440: 11 reactions and 10 genes.

1. precorrin-6A reductase, EC 1.3.1.54
   precorrin-6B + NADP+ <=> precorrin-6A + NADPH + H+  (system)
   Genes: PP_4832

2. uroporphyrin-III (C2)-methyltransferase;uroporphyrinogen-III (C2)-methyltransferase;uroporphyrinogen-III C-methyltransferase;S-adenosyl-L-methionine:uroporphyrinogen-III C-methyltransferase
   S-adenosyl-L-methionine + uroporphyrinogen-III => S-adenosyl-L-homocysteine + precorrin-1 + H+  (system)
   Genes: PP_2090 or PP_3999

3. S-adenosyl-L-methionine:precorrin-1 C-methyltransferase;uroporphyrinogen-III (C7)-methyltransferase;uroporphyrin-III (C7)-methyltransferase
   precorrin-1 + S-adenosyl-L-methionine => S-adenosyl-L-homocysteine + precorrin-2  (system)
   Genes: PP_2090 or PP_3999

4. precorrin-2 (C20)-methyltransferase, EC 2.1.1.130
   precorrin-2 + S-adenosyl-L-methionine => S-adenosyl-L-homocysteine + precorrin-3A + H+  (system)
   Genes: PP_4827

5. precorrin-6B (C15) methyltransferase
   precorrin-6B + H+ + S-adenosyl-L-methionine => S-adenosyl-L-homocysteine + CO2 + precorrin-7  (system)
   Genes: PP_4830
   Evidence: PMID 23042036

6. precorrin-7 (C5) methyltransferase
   precorrin-7 + S-adenosyl-L-methionine => S-adenosyl-L-homocysteine + precorrin-8x + 2 H+  (system)
   Genes: PP_4830
   Evidence: PMID 23042036

7. precorrin-8x methylmutase, EC 5.4.99.61
   precorrin-8x + H+ <=> hydrogenobyrinate  (system)
   Genes: PP_4828

8. precorrin-3B (C17)-methyltransferase, EC 2.1.1.131
   precorrin-3B + S-adenosyl-L-methionine => S-adenosyl-L-homocysteine + precorrin-4 + 2 H+  (system)
   Genes: PP_4826

9. precorrin-4 (C11)-methyltransferase, EC 2.1.1.133
   precorrin-4 + S-adenosyl-L-methionine => S-adenosyl-L-homocysteine + precorrin-5 + H+  (system)
   Genes: PP_3410

10. precorrin-5 (C1)-methyltransferase, EC 2.1.1.152
   precorrin-5 + S-adenosyl-L-methionine + H2O => acetate + S-adenosyl-L-homocysteine + precorrin-6A + 2 H+  (system)
   Genes: PP_3763

11. cobaltochelatase, EC 6.6.1.2
   ATP + Co2+ + hydrogenobyrinate a,c-diamide + H2O => ADP + cob(II)yrinate a,c-diamide + 3 H+ + phosphate  (system)
   Genes: PP_3507

Genes: PP_4832, PP_2090, PP_3999, PP_3763, PP_3410, PP_4830, PP_4826, PP_4827, PP_4828, PP_3507

Subsystem: cob(II)yrinate a,c-diamide biosynthesis II (late cobalt incorporation)